One subsystem of Clostridium_butyricum_strain_KNU-L09_SEED_model (Waschina/gapseqEval), a genome-scale metabolic model of Clostridium butyricum: 3 reactions and 2 genes.
The model file names no subsystems; reactions are grouped by the subsystem or pathway that their identifiers have in BiGG, VMH, KEGG or MetaCyc, so a group may be only a fragment of its pathway.

1. rxn03366, EC 1.2.1.-
   H2O + NADP + 5-(2'-Formylethyl)-4,6-dihydroxypicolinate <=> NADPH + 2 H+ + 5-(2'-Carboxyethyl)-4,6-dihydroxypicolinate  (cytosol_0)
   Genes: fig|1492.48.peg.2329

2. rxn03365, EC 1.2.1.-
   H2O + NAD + 5-(2'-Formylethyl)-4,6-dihydroxypicolinate <=> NADH + 2 H+ + 5-(2'-Carboxyethyl)-4,6-dihydroxypicolinate  (cytosol_0)
   Genes: fig|1492.48.peg.2329

3. Indole-3-acetamide amidohydrolase, EC 3.5.1.4
   H2O + Indole-3-acetamide => NH3 + Indoleacetate  (cytosol_0)
   Genes: fig|1492.48.peg.3407

Subsystem: Tryptophan metabolism